One subsystem of AGORA2 Escherichia coli KTE106, a genome-scale metabolic model of Escherichia coli KTE106, version 2.01: 8 reactions and 19 genes.

reaction | equation | compartment | EC | gene rule | PMID
N-acetylglutamate synthase | Acetyl-CoA + L-glutamate => N-acetyl-L-glutamate(2-) + CoA + H+ | cytosol | 2.3.1.1 | 1169374.3.2896_1.peg | -
Acetylornithine deacetylase, reversible | N(2)-acetyl-L-ornithine + H2O <=> Acetate + Ornithine | cytosol | 3.5.1.14, 3.5.1.16 | 1169374.3.1718_10.peg or 1169374.3.2692_14.peg or 1169374.3.3471.peg | -
Glycine Amidinotransferase, Cytosolic | L-arginine + Glycine <=> guanidinoacetic acid + Ornithine | cytosol | 2.1.4.1 | WI9_RS02205 or WI9_RS04685 or WP_001003694.1 or WI9_RS12350 or WI9_RS20250 | -
ornithine carbamoyltransferase | Carbamoyl phosphate + Ornithine <=> L-citrulline + H+ + phosphate | cytosol | 2.1.3.3 | 1169374.3.4478_21.peg or 1169374.3.4483_21.peg | -
Ornithine Decarboxylase | H+ + Ornithine => CO2 + Putrescine | cytosol | 4.1.1.17 | (WP_001467926.1 or WP_000839778.1 or WI9_RS09995 or WI9_RS21125) or (WI9_RS10530 or WP_001120722.1) | -
Spermidine Synthase | S-Adenosylmethioninamine + Putrescine => 5-Methylthioadenosine + H+ + Spermidine | cytosol | 2.5.1.16 | WI9_RS01650 | -
N-acetyl-g-glutamyl-phosphate reductase | 2-acetamido-5-oxopentanoate + NADP+ + phosphate <=> N-acetyl-L-gamma-glutamyl phosphate(3-) + H+ + NADPH | cytosol | 1.2.1.38 | 1169374.3.4153_5.peg | -
L-Glutamate 5-Semialdehyde Dehydratase (Spontaneous) | L-Glutamate 5-semialdehyde => 1-Pyrroline-5-carboxylate + H2O + H+ | cytosol | - | - | -

Subsystem: Urea cycle